One carbon pool by folate in an organism or community that the file does not name
Subsystem of . (ModelSEED/MicrobiomeNotebooks), a genome-scale metabolic model of an organism or community that the file does not name. It holds 11 reactions and 12 genes.
The model file names no subsystems; reactions are grouped by the subsystem or pathway that their identifiers have in BiGG, VMH, KEGG or MetaCyc, so a group may be only a fragment of its pathway.

- NADP + 5-Methyltetrahydrofolate <=> NADPH + H+ + 5-10-Methylenetetrahydrofolate in the cytosol. 5-methyltetrahydrofolate:NADP+ oxidoreductase (EC 1.5.1.20), encoded by NCJBIN_10825 or NCJBIN_18480.
- NADP + 5-10-Methylenetetrahydrofolate <=> NADPH + 5-10-Methenyltetrahydrofolate in the cytosol. 5,10-methylenetetrahydrofolate:NADP+ oxidoreductase (EC 1.5.1.5), encoded by NCJBIN_12705.
- H2O + 5-10-Methenyltetrahydrofolate <=> H+ + 10-Formyltetrahydrofolate in the cytosol. 5,10-Methenyltetrahydrofolate 5-hydrolase(decyclizing) (EC 3.5.4.9), encoded by NCJBIN_01865 or NCJBIN_12705.
- NH3 + 5-10-Methenyltetrahydrofolate => 2 H+ + 5-Formiminotetrahydrofolate in the cytosol. 5-Formiminotetrahydrofolate ammonia-lyase (cyclizing) (EC 4.3.1.4), encoded by NCJBIN_01865.
- 2 H+ + Tetrahydrofolate + N-Formyl-GAR <=> H2O + 5-10-Methenyltetrahydrofolate + GAR in the cytosol. rxn03005 (EC 2.1.2.2), encoded by NCJBIN_05900.
- H2O + 5-10-Methenyltetrahydrofolate <=> H+ + 5-Formyltetrahydrofolate in the cytosol. S-Aminomethyldihydrolipoylprotein:(6S)-tetrahydrofolate aminomethyltransferase (ammonia-forming) (EC 2.1.2.10), encoded by NCJBIN_19575.
- ATP + 5-Formyltetrahydrofolate => ADP + Phosphate + 5-10-Methenyltetrahydrofolate in the cytosol. 5-Formyltetrahydrofolate cyclo-ligase (ADP-forming) (EC 6.3.3.2), encoded by NCJBIN_15005.
- NAD + 5-Methyltetrahydrofolate <=> NADH + H+ + 5-10-Methylenetetrahydrofolate in the cytosol. 5-methyltetrahydrofolate:NAD+ oxidoreductase (EC 1.5.1.20), encoded by NCJBIN_10825 or NCJBIN_18480.
- ATP + Formate + Tetrahydrofolate => ADP + Phosphate + 10-Formyltetrahydrofolate in the cytosol. Formate:tetrahydrofolate ligase (ADP-forming) (EC 6.3.4.3), encoded by NCJBIN_17975.
- NADP + Tetrahydrofolate <=> NADPH + H+ + Dihydrofolate in the cytosol. 5,6,7,8-Tetrahydrofolate:NADP+ oxidoreductase (EC 1.5.1.3), encoded by NCJBIN_00460 or NCJBIN_10150 or NCJBIN_11455 or NCJBIN_11830.
- NADP + Dihydrofolate <=> NADPH + H+ + Folate in the cytosol. Dihydrofolate:NADP+ oxidoreductase (EC 1.5.1.3), encoded by NCJBIN_00460 or NCJBIN_10150 or NCJBIN_11455 or NCJBIN_11830.

Genes: NCJBIN_10825, NCJBIN_18480, NCJBIN_12705, NCJBIN_01865, NCJBIN_15005, NCJBIN_17975, NCJBIN_05900, NCJBIN_19575, NCJBIN_00460, NCJBIN_10150, NCJBIN_11455, NCJBIN_11830